One subsystem of KBase model GCF_000179635.2, a genome-scale metabolic model of Hominimerdicola alba 7 = DSM 20455: 3 reactions and 5 genes.
The model file names no subsystems; reactions are grouped by the subsystem or pathway that their identifiers have in BiGG, VMH, KEGG or MetaCyc, so a group may be only a fragment of its pathway.

1. ATP:D-fructose-6-phosphate 1-phosphotransferase, EC 2.7.1.11
   ATP + D-fructose-6-phosphate <-> ADP + H+ + D-fructose-1,6-bisphosphate  (cytosol)
   Genes: RUMAL_RS08310 and RUMAL_RS02215 and RUMAL_RS12595
   KEGG R00756

2. D-Fructose-1,6-bisphosphate 1-phosphohydrolase, EC 3.1.3.11
   H2O + D-fructose-1,6-bisphosphate -> Phosphate + D-fructose-6-phosphate  (cytosol)
   Genes: RUMAL_RS09115
   KEGG R00762

3. D-fructose-1,6-bisphosphate D-glyceraldehyde-3-phosphate-lyase (glycerone-phosphate-forming), EC 4.1.2.13
   D-fructose-1,6-bisphosphate <-> Glycerone-phosphate + Glyceraldehyde3-phosphate  (cytosol)
   Genes: RUMAL_RS13255
   KEGG R01068

Subsystem: Methane metabolism